A KEGG organism pathway
Organism: Telluria mixta (Prokaryotes > Bacteria > Betaproteobacteria > Telluria) (part 5 of 10)
Genes are placed on KEGG's reference pathway by orthology. The organism may not use every step.

## Reaction sequence 74 (genes listed for only part of it)
(7) 2,3,2'3'-Tetrakis(3-hydroxytetradecanoyl)-D-glucosaminyl-1,6-beta-D-glucosamine 1,4'-bisphosphate <=> 3-Deoxy-D-manno-octulosonyl-lipid IV(A). 2,3,2'3'-Tetrakis(3-hydroxytetradecanoyl)-D-glucosaminyl-1,6-beta-D-glucosamine 1,4'-bisphosphate + CMP-3-deoxy-D-manno-octulosonate <=> 3-Deoxy-D-manno-octulosonyl-lipid IV(A) + CMP (R04658, EC 2.4.99.12). Catalysed by 3-deoxy-D-manno-octulosonic-acid transferase: waaA (P0M04_13000).
(8) 3-Deoxy-D-manno-octulosonyl-lipid IV(A) <=> KDO2-lipid IVA. 3-Deoxy-D-manno-octulosonyl-lipid IV(A) + CMP-3-deoxy-D-manno-octulosonate <=> KDO2-lipid IVA + CMP (R05074, EC 2.4.99.13). Catalysed by 3-deoxy-D-manno-octulosonic-acid transferase: waaA.
(9) KDO2-lipid IVA <=> Lauroyl-KDO2-lipid IV(A). Dodecanoyl-[acyl-carrier protein] + KDO2-lipid IVA <=> Lauroyl-KDO2-lipid IV(A) + Acyl-carrier protein (R05146, EC 2.3.1.241). Catalysed by Kdo2-lipid IVA lauroyltransferase/acyltransferase: P0M04_07795, P0M04_07800.
(10) Lauroyl-KDO2-lipid IV(A) <=> KDO2-lipid A. Reaction R05075. No gene is listed for this step.

## Reaction sequence 75 (genes listed for only part of it)
(1) Cob(II)yrinate a,c diamide <=> Adenosyl cobyrinate a,c diamide. 2 ATP + 2 Cob(II)yrinate a,c diamide + [Reduced NADPH---hemoprotein reductase] <=> 2 Triphosphate + 2 Adenosyl cobyrinate a,c diamide + [Oxidized NADPH---hemoprotein reductase] (R12184, EC 2.5.1.17). Catalysed by cob(I)alamin adenosyltransferase: P0M04_04085; cob(I)alamin adenosyltransferase: cobO (P0M04_05060).
(2) Adenosyl cobyrinate a,c diamide <=> Adenosyl cobyrinate hexaamide. Adenosyl cobyrinate a,c diamide + 4 L-Glutamine + 4 ATP + 4 H2O <=> Adenosyl cobyrinate hexaamide + 4 L-Glutamate + 4 Orthophosphate + 4 ADP (R05225, EC 6.3.5.10). Catalysed by adenosylcobyric acid synthase: P0M04_05090.
(3) Adenosyl cobyrinate hexaamide <=> Adenosyl cobinamide. ATP + Adenosyl cobyrinate hexaamide + (R)-1-Aminopropan-2-ol <=> ADP + Orthophosphate + Adenosyl cobinamide (R07302, EC 6.3.1.10). Catalysed by cobalamin biosynthesis protein CobC: cobD (P0M04_05080); adenosylcobinamide-phosphate synthase: P0M04_01065, cbiB (P0M04_05075).
(4) Adenosyl cobinamide <=> Adenosyl cobinamide phosphate. Adenosyl cobinamide + ATP <=> Adenosyl cobinamide phosphate + ADP (R05221, EC 2.7.1.156). Catalysed by adenosylcobinamide kinase / adenosylcobinamide-phosphate guanylyltransferase: cobU (P0M04_05070). Alternatively: Adenosyl cobinamide + GTP <=> Adenosyl cobinamide phosphate + GDP (R06558, EC 2.7.1.156). Catalysed by adenosylcobinamide kinase / adenosylcobinamide-phosphate guanylyltransferase: cobU.
  Alternative to steps 3-4: Adenosyl cobyrinate hexaamide <=> Adenosyl cobinamide phosphate. Adenosyl cobyrinate hexaamide + D-1-Aminopropan-2-ol O-phosphate + ATP <=> Adenosyl cobinamide phosphate + ADP + Orthophosphate (R06529, EC 6.3.1.10). Catalysed by cobalamin biosynthesis protein CobC: cobD; adenosylcobinamide-phosphate synthase: P0M04_01065, cbiB.
(5) Adenosyl cobinamide phosphate <=> Adenosine-GDP-cobinamide. Adenosyl cobinamide phosphate + GTP <=> Adenosine-GDP-cobinamide + Diphosphate (R05222, EC 2.7.7.62). Catalysed by adenosylcobinamide kinase / adenosylcobinamide-phosphate guanylyltransferase: cobU.
(6) New starting compound: Dimethylbenzimidazole <=> N1-(5-Phospho-alpha-D-ribosyl)-5,6-dimethylbenzimidazole. Reaction R04148. No gene is listed for this step.
(7) N1-(5-Phospho-alpha-D-ribosyl)-5,6-dimethylbenzimidazole <=> alpha-Ribazole. N1-(5-Phospho-alpha-D-ribosyl)-5,6-dimethylbenzimidazole + H2O <=> alpha-Ribazole + Orthophosphate (R04594, EC 3.1.3.73). Catalysed by alpha-ribazole phosphatase: P0M04_05040.
(8) Adenosine-GDP-cobinamide + alpha-Ribazole <=> Cobamide coenzyme. Cobamide coenzyme + GMP <=> Adenosine-GDP-cobinamide + alpha-Ribazole (R05223, EC 2.7.8.26). Catalysed by adenosylcobinamide-GDP ribazoletransferase: P0M04_05035.

## Reaction sequence 76 (genes listed for only part of it)
(1) Acetyl-CoA <=> Pyruvate. Reaction R01196 or R10866. No gene is listed for this step.
(2) Pyruvate <=> Phosphoenolpyruvate. ATP + Pyruvate + H2O <=> AMP + Phosphoenolpyruvate + Orthophosphate (R00199, EC 2.7.9.2). Catalysed by pyruvate, water dikinase: ppsA (P0M04_19300), ppsA (P0M04_21840).
(3) Phosphoenolpyruvate <=> Oxaloacetate. Orthophosphate + Oxaloacetate <=> H2O + Phosphoenolpyruvate + CO2 (R00345, EC 4.1.1.31). Catalysed by phosphoenolpyruvate carboxylase: ppc (P0M04_16990), ppc (P0M04_31835).
(4) Oxaloacetate <=> (S)-Malate. Reaction R00342 (P0M04_17160), as in step 10 of reaction sequence 4.
(5) (S)-Malate <=> Fumarate. Reaction R01082 (P0M04_01850, fumC), as in step 9 of reaction sequence 4.
(6) Fumarate <=> Succinate. Reaction R02164 (sdhA, P0M04_17185, P0M04_27220, sdhC, sdhD), as in step 8 of reaction sequence 4.
(7) Succinate <=> Succinyl-CoA. Reaction R00405 (sucD, sucC), as in step 7 of reaction sequence 4.
(8) Succinyl-CoA <=> 2-Oxoglutarate. Reaction R01197. No gene is listed for this step.
(9) 2-Oxoglutarate <=> Isocitrate. Reaction R00267 (icd, P0M04_14365), as in step 3 of reaction sequence 4.
(10) Isocitrate <=> cis-Aconitate. Reaction R01900 (acnA, P0M04_19740), as in step 2 of reaction sequence 4.
(11) cis-Aconitate <=> Citrate. Reaction R01325 (acnA, P0M04_19740), as in step 2 of reaction sequence 4.
(12) Citrate <=> (3S)-Citryl-CoA. Reaction R01322. No gene is listed for this step.
(13) (3S)-Citryl-CoA <=> Oxaloacetate + Acetyl-CoA. Reaction R00354. No gene is listed for this step.

## Reaction sequence 77 (genes listed for only part of it)
(1) L-Aspartate <=> 4-Phospho-L-aspartate. Reaction R00480 (P0M04_30755), as in step 1 of reaction sequence 9.
(2) 4-Phospho-L-aspartate <=> L-Aspartate 4-semialdehyde. Reaction R02291 (asd), as in step 2 of reaction sequence 9.
(3) L-Aspartate 4-semialdehyde <=> L-Homoserine. Reaction R01773 (P0M04_16875), as in step 3 of reaction sequence 25. Alternatively: Reaction R01775 (P0M04_16875), as in step 3 of reaction sequence 25.
(4) L-Homoserine <=> O-Succinyl-L-homoserine. Succinyl-CoA + L-Homoserine <=> CoA + O-Succinyl-L-homoserine (R01777, EC 2.3.1.46). Catalysed by homoserine O-acetyltransferase/O-succinyltransferase: P0M04_04730.
(5) O-Succinyl-L-homoserine <=> L-Cystathionine. Reaction R03260. No gene is listed for this step.
(6) From the product of step 3: L-Homoserine <=> O-Phospho-L-homoserine. Reaction R01771 (P0M04_04175), as in step 4 of reaction sequence 25.
(7) O-Phospho-L-homoserine <=> L-Cystathionine. Reaction R13363. No gene is listed for this step.
(8) L-Cystathionine <=> L-Homocysteine. L-Cystathionine + H2O <=> L-Homocysteine + Ammonia + Pyruvate (R01286, EC 4.4.1.13). Catalysed by cysteine-S-conjugate beta-lyase: P0M04_27940.
(9) L-Homocysteine <=> L-Methionine. 5-Methyltetrahydropteroyltri-L-glutamate + L-Homocysteine <=> Tetrahydropteroyltri-L-glutamate + L-Methionine (R04405, EC 2.1.1.14). Catalysed by 5-methyltetrahydropteroyltriglutamate--homocysteine methyltransferase: metE (P0M04_25230).

## Reaction sequence 78 (genes listed for only part of it)
(1) D-Glyceraldehyde 3-phosphate + Pyruvate <=> 1-Deoxy-D-xylulose 5-phosphate. Pyruvate + D-Glyceraldehyde 3-phosphate <=> 1-Deoxy-D-xylulose 5-phosphate + CO2 (R05636, EC 2.2.1.7). Catalysed by 1-deoxy-D-xylulose-5-phosphate synthase: dxs (P0M04_04105), dxs (P0M04_22830).
(2) 1-Deoxy-D-xylulose 5-phosphate <=> 2-C-Methyl-D-erythritol 4-phosphate. 2-C-Methyl-D-erythritol 4-phosphate + NADP+ <=> 1-Deoxy-D-xylulose 5-phosphate + NADPH + H+ (R05688, EC 1.1.1.267). Catalysed by 1-deoxy-D-xylulose-5-phosphate reductoisomerase: ispC (P0M04_21775).
(3) 2-C-Methyl-D-erythritol 4-phosphate <=> 4-(Cytidine 5'-diphospho)-2-C-methyl-D-erythritol. 2-C-Methyl-D-erythritol 4-phosphate + CTP <=> 4-(Cytidine 5'-diphospho)-2-C-methyl-D-erythritol + Diphosphate (R05633, EC 2.7.7.60). Catalysed by 2-C-methyl-D-erythritol 4-phosphate cytidylyltransferase: ispD (P0M04_18210).
(4) 4-(Cytidine 5'-diphospho)-2-C-methyl-D-erythritol <=> 2-Phospho-4-(cytidine 5'-diphospho)-2-C-methyl-D-erythritol. 4-(Cytidine 5'-diphospho)-2-C-methyl-D-erythritol + ATP <=> 2-Phospho-4-(cytidine 5'-diphospho)-2-C-methyl-D-erythritol + ADP (R05634, EC 2.7.1.148). Catalysed by 4-diphosphocytidyl-2-C-methyl-D-erythritol kinase: ispE (P0M04_06840).
(5) 2-Phospho-4-(cytidine 5'-diphospho)-2-C-methyl-D-erythritol <=> 2-C-Methyl-D-erythritol 2,4-cyclodiphosphate. 2-Phospho-4-(cytidine 5'-diphospho)-2-C-methyl-D-erythritol <=> 2-C-Methyl-D-erythritol 2,4-cyclodiphosphate + CMP (R05637, EC 4.6.1.12). Catalysed by 2-C-methyl-D-erythritol 2,4-cyclodiphosphate synthase: ispF (P0M04_18215).
(6) 2-C-Methyl-D-erythritol 2,4-cyclodiphosphate <=> 1-Hydroxy-2-methyl-2-butenyl 4-diphosphate. 2-C-Methyl-D-erythritol 2,4-cyclodiphosphate + 2 Reduced ferredoxin <=> 1-Hydroxy-2-methyl-2-butenyl 4-diphosphate + H2O + 2 Oxidized ferredoxin (R08689, EC 1.17.7.1). Catalysed by (E)-4-hydroxy-3-methylbut-2-enyl-diphosphate synthase: ispG (P0M04_17510). Alternatively: 1-Hydroxy-2-methyl-2-butenyl 4-diphosphate + H2O + Oxidized flavodoxin <=> 2-C-Methyl-D-erythritol 2,4-cyclodiphosphate + Reduced flavodoxin (R10859, EC 1.17.7.3). Catalysed by (E)-4-hydroxy-3-methylbut-2-enyl-diphosphate synthase: ispG.
(7) 1-Hydroxy-2-methyl-2-butenyl 4-diphosphate <=> Isopentenyl diphosphate. 1-Hydroxy-2-methyl-2-butenyl 4-diphosphate + 2 Reduced ferredoxin + 2 H+ <=> Isopentenyl diphosphate + 2 Oxidized ferredoxin + H2O (R05884, EC 1.17.7.4). Catalysed by 4-hydroxy-3-methylbut-2-en-1-yl diphosphate reductase: ispH (P0M04_14730), ispH (P0M04_22890).
(8) Isopentenyl diphosphate <=> Dimethylallyl diphosphate. Reaction R01123. No gene is listed for this step.

## Reaction sequence 79 (genes listed for only part of it)
(1) Malonyl-[acyl-carrier protein] <=> Malonyl-[acp] methyl ester. Reaction R09543. No gene is listed for this step.
(2) Malonyl-[acp] methyl ester <=> 3-Ketoglutaryl-[acp] methyl ester. Malonyl-[acp] methyl ester + Malonyl-[acyl-carrier protein] <=> 3-Ketoglutaryl-[acp] methyl ester + CO2 + Acyl-carrier protein (R10115, EC 2.3.1.179, 2.3.1.41). Catalysed by 3-oxoacyl-[acyl-carrier-protein] synthase I: P0M04_21395; 3-oxoacyl-[acyl-carrier-protein] synthase II: fabF, P0M04_21410, P0M04_31615.
(3) 3-Ketoglutaryl-[acp] methyl ester <=> 3-Hydroxyglutaryl-[acp] methyl ester. 3-Ketoglutaryl-[acp] methyl ester + NADPH + H+ <=> 3-Hydroxyglutaryl-[acp] methyl ester + NADP+ (R10116, EC 1.1.1.100). Catalysed by 3-oxoacyl-[acyl-carrier protein] reductase: P0M04_17915, fabG, P0M04_28790, P0M04_29130.
(4) 3-Hydroxyglutaryl-[acp] methyl ester <=> Enoylglutaryl-[acp] methyl ester. 3-Hydroxyglutaryl-[acp] methyl ester <=> Enoylglutaryl-[acp] methyl ester + H2O (R10117, EC 4.2.1.59). Catalysed by 3-hydroxyacyl-[acyl-carrier-protein] dehydratase: fabZ.
(5) Enoylglutaryl-[acp] methyl ester <=> Glutaryl-[acp] methyl ester. Enoylglutaryl-[acp] methyl ester + NADPH + H+ <=> Glutaryl-[acp] methyl ester + NADP+ (R10118, EC 1.3.1.10). Catalysed by enoyl-[acyl-carrier protein] reductase I: fabI.
(6) Glutaryl-[acp] methyl ester <=> 3-Ketopimeloyl-[acp] methyl ester. Glutaryl-[acp] methyl ester + Malonyl-[acyl-carrier protein] <=> 3-Ketopimeloyl-[acp] methyl ester + CO2 + Acyl-carrier protein (R10119, EC 2.3.1.179, 2.3.1.41). Catalysed by 3-oxoacyl-[acyl-carrier-protein] synthase I: P0M04_21395; 3-oxoacyl-[acyl-carrier-protein] synthase II: fabF, P0M04_21410, P0M04_31615.
(7) 3-Ketopimeloyl-[acp] methyl ester <=> 3-Hydroxypimeloyl-[acp] methyl ester. 3-Ketopimeloyl-[acp] methyl ester + NADPH + H+ <=> 3-Hydroxypimeloyl-[acp] methyl ester + NADP+ (R10120, EC 1.1.1.100). Catalysed by 3-oxoacyl-[acyl-carrier protein] reductase: P0M04_17915, fabG, P0M04_28790, P0M04_29130.
(8) 3-Hydroxypimeloyl-[acp] methyl ester <=> Enoylpimeloyl-[acp] methyl ester. 3-Hydroxypimeloyl-[acp] methyl ester <=> Enoylpimeloyl-[acp] methyl ester + H2O (R10121, EC 4.2.1.59). Catalysed by 3-hydroxyacyl-[acyl-carrier-protein] dehydratase: fabZ.
(9) Enoylpimeloyl-[acp] methyl ester <=> Pimeloyl-[acyl-carrier protein] methyl ester. Enoylpimeloyl-[acp] methyl ester + NADPH + H+ <=> Pimeloyl-[acyl-carrier protein] methyl ester + NADP+ (R10122, EC 1.3.1.10). Catalysed by enoyl-[acyl-carrier protein] reductase I: fabI.
(10) Pimeloyl-[acyl-carrier protein] methyl ester <=> Pimeloyl-[acyl-carrier protein]. Reaction R09725. No gene is listed for this step.

## Reaction sequence 80 (genes listed for only part of it)
(1) Phenylacetic acid <=> Phenylacetyl-CoA. ATP + Phenylacetic acid + CoA <=> AMP + Diphosphate + Phenylacetyl-CoA (R02539, EC 6.2.1.30). Catalysed by phenylacetate-CoA ligase: paaF (P0M04_12480).
(2) Phenylacetyl-CoA <=> 2-(1,2-Epoxy-1,2-dihydrophenyl)acetyl-CoA. Phenylacetyl-CoA + Oxygen + NADPH + H+ <=> 2-(1,2-Epoxy-1,2-dihydrophenyl)acetyl-CoA + H2O + NADP+ (R09838, EC 1.14.13.149). Catalysed by ring-1,2-phenylacetyl-CoA epoxidase subunit PaaA: paaA (P0M04_12440); ring-1,2-phenylacetyl-CoA epoxidase subunit PaaB: paaB (P0M04_12445); ring-1,2-phenylacetyl-CoA epoxidase subunit PaaC: paaC (P0M04_12450); ring-1,2-phenylacetyl-CoA epoxidase subunit PaaD: paaJ (P0M04_12455); ring-1,2-phenylacetyl-CoA epoxidase subunit PaaE: paaK (P0M04_12460).
(3) 2-(1,2-Epoxy-1,2-dihydrophenyl)acetyl-CoA <=> 2-Oxepin-2(3H)-ylideneacetyl-CoA (R09837, EC 5.3.3.18). Catalysed by 2-(1,2-epoxy-1,2-dihydrophenyl)acetyl-CoA isomerase: paaG (P0M04_12465).
(4) 2-Oxepin-2(3H)-ylideneacetyl-CoA <=> 3-Oxo-5,6-dehydrosuberyl-CoA semialdehyde. 2-Oxepin-2(3H)-ylideneacetyl-CoA + H2O <=> 3-Oxo-5,6-dehydrosuberyl-CoA semialdehyde (R09836, EC 3.3.2.12). Catalysed by oxepin-CoA hydrolase / 3-oxo-5,6-dehydrosuberyl-CoA semialdehyde dehydrogenase: paaZ (P0M04_12495).
(5) 3-Oxo-5,6-dehydrosuberyl-CoA semialdehyde <=> 3-Oxo-5,6-dehydrosuberyl-CoA. 3-Oxo-5,6-dehydrosuberyl-CoA semialdehyde + NADP+ + H2O <=> 3-Oxo-5,6-dehydrosuberyl-CoA + NADPH + H+ (R09820, EC 1.2.1.91). Catalysed by oxepin-CoA hydrolase / 3-oxo-5,6-dehydrosuberyl-CoA semialdehyde dehydrogenase: paaZ.
(6) 3-Oxo-5,6-dehydrosuberyl-CoA <=> 5-Carboxy-2-pentenoyl-CoA. 3-Oxo-5,6-dehydrosuberyl-CoA + CoA <=> 5-Carboxy-2-pentenoyl-CoA + Acetyl-CoA (R09839, EC 2.3.1.223). Catalysed by 2-(1,2-epoxy-1,2-dihydrophenyl)acetyl-CoA isomerase: paaG.
(7) 5-Carboxy-2-pentenoyl-CoA <=> (3S)-3-Hydroxyadipyl-CoA. Reaction R06942. No gene is listed for this step.
(8) (3S)-3-Hydroxyadipyl-CoA <=> 3-Oxoadipyl-CoA. (3S)-3-Hydroxyadipyl-CoA + NAD+ <=> 3-Oxoadipyl-CoA + NADH + H+ (R06941, EC 1.1.1.157). Catalysed by 3-hydroxybutyryl-CoA dehydrogenase: paaC (P0M04_12470).
(9) 3-Oxoadipyl-CoA <=> Succinyl-CoA. Succinyl-CoA + Acetyl-CoA <=> CoA + 3-Oxoadipyl-CoA (R00829, EC 2.3.1.16). Catalysed by acetyl-CoA acyltransferase: P0M04_06430.

## Reaction sequence 81 (genes listed for only part of it)
(1) Glycine <=> L-Serine. 5,10-Methylenetetrahydrofolate + Glycine + H2O <=> Tetrahydrofolate + L-Serine (R00945, EC 2.1.2.1). Catalysed by glycine hydroxymethyltransferase: P0M04_32510.
(2) L-Serine <=> Hydroxypyruvate. Reaction R00588. No gene is listed for this step.
(3) Hydroxypyruvate <=> D-Glycerate. D-Glycerate + NAD+ <=> Hydroxypyruvate + NADH + H+ (R01388, EC 1.1.1.29, 1.1.1.81). Catalysed by glycerate dehydrogenase: P0M04_28530; glyoxylate/hydroxypyruvate reductase: P0M04_09455, P0M04_16355.
(4) D-Glycerate <=> 2-Phospho-D-glycerate. D-Glycerate + ATP <=> 2-Phospho-D-glycerate + ADP (R08572, EC 2.7.1.165). Catalysed by glycerate 2-kinase: P0M04_27875; glycerate 2-kinase: P0M04_19680, P0M04_23060.
(5) 2-Phospho-D-glycerate <=> Phosphoenolpyruvate. Reaction R00658 (eno), as in step 9 of reaction sequence 8.
(6) Phosphoenolpyruvate <=> Oxaloacetate. Reaction R00345 (ppc), as in step 3 of reaction sequence 76.
(7) Oxaloacetate <=> (S)-Malate. Reaction R00342 (P0M04_17160), as in step 10 of reaction sequence 4.
(8) (S)-Malate <=> L-Malyl-CoA. Reaction R01256. No gene is listed for this step.
(9) L-Malyl-CoA <=> Glyoxylate. Reaction R00473. No gene is listed for this step.
(10) Glyoxylate <=> Glycine. Reaction R00588. No gene is listed for this step.

## Reaction sequence 82
(1) L-Glutamine <=> Carbamoyl phosphate. 2 ATP + L-Glutamine + HCO3- + H2O <=> 2 ADP + Orthophosphate + L-Glutamate + Carbamoyl phosphate (R00575, EC 6.3.5.5). Catalysed by carbamoyl-phosphate synthase large subunit: carB (P0M04_31185); carbamoyl-phosphate synthase small subunit: carA (P0M04_31190).
(2) Carbamoyl phosphate <=> N-Carbamoyl-L-aspartate. Carbamoyl phosphate + L-Aspartate <=> Orthophosphate + N-Carbamoyl-L-aspartate (R01397, EC 2.1.3.2). Catalysed by aspartate carbamoyltransferase catalytic subunit: P0M04_12960.
(3) N-Carbamoyl-L-aspartate <=> (S)-Dihydroorotate. (S)-Dihydroorotate + H2O <=> N-Carbamoyl-L-aspartate (R01993, EC 3.5.2.3). Catalysed by dihydroorotase: pyrC (P0M04_10830), P0M04_12965.
(4) (S)-Dihydroorotate <=> Orotate. (S)-Dihydroorotate + Quinone <=> Orotate + Hydroquinone (R01868, EC 1.3.5.2). Catalysed by dihydroorotate dehydrogenase: P0M04_14820.
(5) Orotate + 5-Phospho-alpha-D-ribose 1-diphosphate <=> Orotidine 5'-phosphate. Orotidine 5'-phosphate + Diphosphate <=> Orotate + 5-Phospho-alpha-D-ribose 1-diphosphate (R01870, EC 2.4.2.10). Catalysed by orotate phosphoribosyltransferase: pyrE (P0M04_04690).
(6) Orotidine 5'-phosphate <=> UMP. Orotidine 5'-phosphate <=> UMP + CO2 (R00965, EC 4.1.1.23). Catalysed by orotidine-5'-phosphate decarboxylase: pyrF (P0M04_01315).

## Reaction sequence 83 (genes listed for only part of it)
(1) Sulfur-carrier protein <=> Adenylyl-[sulfur-carrier protein]. Reaction R07459. No gene is listed for this step.
(2) Adenylyl-[sulfur-carrier protein] <=> Thiocarboxy-[sulfur-carrier protein]. Reaction R07461. No gene is listed for this step.
(3) New starting compound: L-Tyrosine <=> Iminoglycine. Reaction R10246. No gene is listed for this step.
(4) 1-Deoxy-D-xylulose 5-phosphate + Iminoglycine + Thiocarboxy-[sulfur-carrier protein] <=> 2-[(2R,5Z)-2-Carboxy-4-methylthiazol-5(2H)-ylidene]ethyl phosphate. 1-Deoxy-D-xylulose 5-phosphate + Iminoglycine + Thiocarboxy-[sulfur-carrier protein] <=> 2-[(2R,5Z)-2-Carboxy-4-methylthiazol-5(2H)-ylidene]ethyl phosphate + Sulfur-carrier protein + 2 H2O (R10247, EC 2.8.1.10). Catalysed by thiazole synthase: P0M04_06750.
(5) 2-[(2R,5Z)-2-Carboxy-4-methylthiazol-5(2H)-ylidene]ethyl phosphate <=> 2-(2-Carboxy-4-methylthiazol-5-yl)ethyl phosphate. Reaction R09977. No gene is listed for this step.
(6) New starting compound: Aminoimidazole ribotide <=> 4-Amino-2-methyl-5-(phosphooxymethyl)pyrimidine. Aminoimidazole ribotide + S-Adenosyl-L-methionine <=> 4-Amino-2-methyl-5-(phosphooxymethyl)pyrimidine + 5'-Deoxyadenosine + L-Methionine + Formate + CO (R03472, EC 4.1.99.17). Catalysed by phosphomethylpyrimidine synthase: thiC (P0M04_06740).
(7) 4-Amino-2-methyl-5-(phosphooxymethyl)pyrimidine <=> 4-Amino-5-hydroxymethyl-2-methylpyrimidine diphosphate. ATP + 4-Amino-2-methyl-5-(phosphooxymethyl)pyrimidine <=> ADP + 4-Amino-5-hydroxymethyl-2-methylpyrimidine diphosphate (R04509, EC 2.7.4.7). Catalysed by hydroxymethylpyrimidine/phosphomethylpyrimidine kinase: P0M04_06755, P0M04_12905.
(8) 4-Amino-5-hydroxymethyl-2-methylpyrimidine diphosphate + 2-(2-Carboxy-4-methylthiazol-5-yl)ethyl phosphate <=> Thiamin monophosphate. 4-Amino-5-hydroxymethyl-2-methylpyrimidine diphosphate + 2-(2-Carboxy-4-methylthiazol-5-yl)ethyl phosphate <=> Thiamin monophosphate + Diphosphate + CO2 (R10712, EC 2.5.1.3). Catalysed by thiamine-phosphate pyrophosphorylase: thiE (P0M04_06760).
(9) Thiamin monophosphate <=> Thiamin diphosphate. ATP + Thiamin monophosphate <=> ADP + Thiamin diphosphate (R00617, EC 2.7.4.16). Catalysed by thiamine-monophosphate kinase: thiL (P0M04_11980).

## Reaction sequence 84 (genes listed for only part of it)
(1) D-Erythrose 4-phosphate <=> 4-Phospho-D-erythronate. Reaction R01825. No gene is listed for this step.
(2) 4-Phospho-D-erythronate <=> 2-Oxo-3-hydroxy-4-phosphobutanoate. Reaction R04210. No gene is listed for this step.
(3) 2-Oxo-3-hydroxy-4-phosphobutanoate <=> O-Phospho-4-hydroxy-L-threonine. O-Phospho-4-hydroxy-L-threonine + 2-Oxoglutarate <=> 2-Oxo-3-hydroxy-4-phosphobutanoate + L-Glutamate (R05085, EC 2.6.1.52). Catalysed by phosphoserine aminotransferase: serC.
(4) O-Phospho-4-hydroxy-L-threonine <=> 2-Amino-3-oxo-4-phosphonooxybutyrate. O-Phospho-4-hydroxy-L-threonine + NAD+ <=> 2-Amino-3-oxo-4-phosphonooxybutyrate + NADH + H+ (R05681, EC 1.1.1.262). Catalysed by 4-hydroxythreonine-4-phosphate dehydrogenase: pdxA (P0M04_11230).
(5) 2-Amino-3-oxo-4-phosphonooxybutyrate <=> 3-Amino-2-oxopropyl phosphate. 2-Amino-3-oxo-4-phosphonooxybutyrate <=> 3-Amino-2-oxopropyl phosphate + CO2 (R07406, EC 1.1.1.262). Catalysed by 4-hydroxythreonine-4-phosphate dehydrogenase: pdxA.
(6) 3-Amino-2-oxopropyl phosphate <=> Pyridoxine phosphate. 3-Amino-2-oxopropyl phosphate + 1-Deoxy-D-xylulose 5-phosphate <=> Pyridoxine phosphate + Orthophosphate + 2 H2O (R05838, EC 2.6.99.2). Catalysed by pyridoxine 5-phosphate synthase: pdxJ (P0M04_19245).
(7) Pyridoxine phosphate <=> Pyridoxal phosphate. Pyridoxine phosphate + Oxygen <=> Hydrogen peroxide + Pyridoxal phosphate (R00278, EC 1.4.3.5). Catalysed by pyridoxamine 5'-phosphate oxidase: pdxH (P0M04_11920).

## Reaction sequence 85 (genes listed for only part of it)
(1) L-Tryptophan <=> L-Formylkynurenine. L-Tryptophan + Oxygen <=> L-Formylkynurenine (R00678, EC 1.13.11.11). Catalysed by tryptophan 2,3-dioxygenase: kynA (P0M04_01750), kynA (P0M04_18810).
(2) L-Formylkynurenine <=> L-Kynurenine. Reaction R01959. No gene is listed for this step.
(3) L-Kynurenine <=> 3-Hydroxy-L-kynurenine. Reaction R01960. No gene is listed for this step.
(4) 3-Hydroxy-L-kynurenine <=> 3-Hydroxyanthranilate. 3-Hydroxy-L-kynurenine + H2O <=> 3-Hydroxyanthranilate + L-Alanine (R02668, EC 3.7.1.3). Catalysed by kynureninase: kynU (P0M04_01755), kynU (P0M04_18815).
(5) 3-Hydroxyanthranilate <=> 2-Amino-3-carboxymuconate semialdehyde. Reaction R02665. No gene is listed for this step.
(6) 2-Amino-3-carboxymuconate semialdehyde <=> Quinolinate. Quinolinate + H2O <=> 2-Amino-3-carboxymuconate semialdehyde (R04293). Non-enzymatic.
(7) Quinolinate <=> Nicotinate D-ribonucleotide. Reaction R03348 (nadC), as in step 3 of reaction sequence 33.
(8) Nicotinate D-ribonucleotide <=> Deamino-NAD+. Reaction R03005 (P0M04_13685), as in step 4 of reaction sequence 33.
(9) Deamino-NAD+ <=> NAD+. Reaction R00257 (P0M04_31700), as in step 5 of reaction sequence 33.

## Reaction sequence 86 (genes listed for only part of it)
(1) L-Glutamate <=> N-Acetyl-L-glutamate. Acetyl-CoA + L-Glutamate <=> CoA + N-Acetyl-L-glutamate (R00259, EC 2.3.1.1). Catalysed by glutamate N-acetyltransferase / amino-acid N-acetyltransferase: argJ (P0M04_03305); amino-acid N-acetyltransferase: argA (P0M04_15725).
(2) N-Acetyl-L-glutamate <=> N-Acetyl-L-glutamate 5-phosphate. ATP + N-Acetyl-L-glutamate <=> ADP + N-Acetyl-L-glutamate 5-phosphate (R02649, EC 2.7.2.8). Catalysed by acetylglutamate kinase: argB (P0M04_08780).
(3) N-Acetyl-L-glutamate 5-phosphate <=> N-Acetyl-L-glutamate 5-semialdehyde. N-Acetyl-L-glutamate 5-semialdehyde + Orthophosphate + NADP+ <=> N-Acetyl-L-glutamate 5-phosphate + NADPH + H+ (R03443, EC 1.2.1.38). Catalysed by N-acetyl-gamma-glutamyl-phosphate reductase: argC (P0M04_04380).
(4) N-Acetyl-L-glutamate 5-semialdehyde <=> N-Acetylornithine. Reaction R02283. No gene is listed for this step.
(5) N-Acetylornithine <=> L-Ornithine. N-Acetylornithine + L-Glutamate <=> L-Ornithine + N-Acetyl-L-glutamate (R02282, EC 2.3.1.35). Catalysed by glutamate N-acetyltransferase / amino-acid N-acetyltransferase: argJ.

## Reaction sequence 87 (genes listed for only part of it)
(1) D-Glucose 1-phosphate <=> UDP-glucose. Reaction R00289 (galU, P0M04_00340), as in step 3 of reaction sequence 58.
(2) UDP-glucose <=> UDP-glucuronate. Reaction R00286 (P0M04_00720, P0M04_08455), as in step 1 of reaction sequence 70.
(3) UDP-glucuronate <=> beta-D-Glucuronoside. Reaction R01383. No gene is listed for this step.
(4) beta-D-Glucuronoside <=> D-Glucuronate. H2O + beta-D-Glucuronoside <=> D-Glucuronate + Alcohol (R01478, EC 3.2.1.31). Catalysed by beta-glucuronidase: P0M04_06120.
(5) D-Glucuronate <=> L-Gulonate. Reaction R01481. No gene is listed for this step.
(6) L-Gulonate <=> L-Gulono-1,4-lactone. L-Gulono-1,4-lactone + H2O <=> L-Gulonate (R02933, EC 3.1.1.17). Catalysed by gluconolactonase: P0M04_02040, P0M04_18300.
(7) L-Gulono-1,4-lactone => Ascorbate. Reaction R03184 then R00647 or R10053. No gene is listed for this step.

## Reaction sequence 88 (genes listed for only part of it)
(1) Sedoheptulose 7-phosphate <=> D-glycero-beta-D-manno-Heptose 7-phosphate (R05645, EC 5.3.1.28). Catalysed by D-sedoheptulose 7-phosphate isomerase: P0M04_09420.
(2) D-glycero-beta-D-manno-Heptose 7-phosphate <=> D-glycero-beta-D-manno-Heptose 1,7-bisphosphate. ATP + D-glycero-beta-D-manno-Heptose 7-phosphate <=> ADP + D-glycero-beta-D-manno-Heptose 1,7-bisphosphate (R05646, EC 2.7.1.167). Catalysed by D-glycero-beta-D-manno-heptose-7-phosphate kinase: rfaE1 (P0M04_00715).
(3) D-glycero-beta-D-manno-Heptose 1,7-bisphosphate <=> D-glycero-beta-D-manno-Heptose 1-phosphate. D-glycero-beta-D-manno-Heptose 1,7-bisphosphate + H2O <=> D-glycero-beta-D-manno-Heptose 1-phosphate + Orthophosphate (R05647, EC 3.1.3.82). Catalysed by D-glycero-D-manno-heptose 1,7-bisphosphate phosphatase: P0M04_17055.
(4) D-glycero-beta-D-manno-Heptose 1-phosphate <=> ADP-D-glycero-beta-D-manno-heptose. ATP + D-glycero-beta-D-manno-Heptose 1-phosphate <=> Diphosphate + ADP-D-glycero-beta-D-manno-heptose (R05644, EC 2.7.7.70). Catalysed by D-glycero-beta-D-manno-heptose 1-phosphate adenylyltransferase: rfaE2 (P0M04_03780).
(5) ADP-D-glycero-beta-D-manno-heptose <=> ADP-L-glycero-beta-D-manno-heptose. Reaction R05176. No gene is listed for this step.

## Reaction sequence 89 (genes listed for only part of it)
(1) L-Tryptophan <=> L-Formylkynurenine. Reaction R00678 (kynA), as in step 1 of reaction sequence 85.
(2) L-Formylkynurenine <=> L-Kynurenine. Reaction R01959. No gene is listed for this step.
(3) L-Kynurenine <=> 3-Hydroxy-L-kynurenine. Reaction R01960. No gene is listed for this step.
(4) 3-Hydroxy-L-kynurenine <=> 3-Hydroxyanthranilate. Reaction R02668 (kynU), as in step 4 of reaction sequence 85.
(5) 3-Hydroxyanthranilate <=> 2-Amino-3-carboxymuconate semialdehyde. Reaction R02665. No gene is listed for this step.
(6) 2-Amino-3-carboxymuconate semialdehyde <=> 2-Aminomuconate semialdehyde. 2-Amino-3-carboxymuconate semialdehyde <=> 2-Aminomuconate semialdehyde + CO2 (R04323, EC 4.1.1.45). Catalysed by aminocarboxymuconate-semialdehyde decarboxylase: P0M04_23845.
(7) 2-Aminomuconate semialdehyde <=> 2-Aminomuconate. 2-Aminomuconate semialdehyde + NAD+ + H2O <=> 2-Aminomuconate + H+ + NADH (R03889, EC 1.2.1.32). Catalysed by aminomuconate-semialdehyde/2-hydroxymuconate-6-semialdehyde dehydrogenase: P0M04_30680.

## Reaction sequence 90 (genes listed for only part of it)
(1) D-Glucose 1-phosphate <=> CDP-glucose. CTP + D-Glucose 1-phosphate <=> Diphosphate + CDP-glucose (R00956, EC 2.7.7.33). Catalysed by glucose-1-phosphate cytidylyltransferase: rfbF (P0M04_05480).
(2) CDP-glucose <=> CDP-4-dehydro-6-deoxy-D-glucose. CDP-glucose <=> CDP-4-dehydro-6-deoxy-D-glucose + H2O (R02426, EC 4.2.1.45). Catalysed by CDP-glucose 4,6-dehydratase: rfbG (P0M04_05485).
(3) CDP-4-dehydro-6-deoxy-D-glucose <=> CDP-4-dehydro-3,6-dideoxy-D-glucose. CDP-4-dehydro-3,6-dideoxy-D-glucose + NAD+ + H2O <=> CDP-4-dehydro-6-deoxy-D-glucose + NADH + H+ (R03391, EC 1.17.1.1). Catalysed by CDP-4-dehydro-6-deoxyglucose reductase, E3: P0M04_01265; CDP-4-dehydro-6-deoxyglucose reductase, E1: rfbH (P0M04_05490). Alternatively: CDP-4-dehydro-3,6-dideoxy-D-glucose + NADP+ + H2O <=> CDP-4-dehydro-6-deoxy-D-glucose + NADPH + H+ (R03392, EC 1.17.1.1). Catalysed by CDP-4-dehydro-6-deoxyglucose reductase, E3: P0M04_01265; CDP-4-dehydro-6-deoxyglucose reductase, E1: rfbH.
(4) CDP-4-dehydro-3,6-dideoxy-D-glucose <=> CDP-3,6-dideoxy-D-glucose. Reaction R04265. No gene is listed for this step.
(5) CDP-3,6-dideoxy-D-glucose <=> CDP-3,6-dideoxy-D-mannose. Reaction R04266. No gene is listed for this step.

## Reaction sequence 91 (genes listed for only part of it)
(1) L-Methionine <=> S-Adenosyl-L-methionine. Orthophosphate + Diphosphate + S-Adenosyl-L-methionine <=> ATP + L-Methionine + H2O (R00177, EC 2.5.1.6). Catalysed by S-adenosylmethionine synthetase: metK (P0M04_07790).
(2) S-Adenosyl-L-methionine <=> S-Adenosyl-L-homocysteine. Reaction R04858. No gene is listed for this step.
(3) S-Adenosyl-L-homocysteine <=> L-Homocysteine. S-Adenosyl-L-homocysteine + H2O <=> Adenosine + L-Homocysteine (R00192, EC 3.13.2.1). Catalysed by adenosylhomocysteinase: ahcY (P0M04_07785).
(4) L-Serine + L-Homocysteine <=> L-Cystathionine. Reaction R01290 (P0M04_00185), as in step 1 of reaction sequence 65.

Name of this pathway: Metabolic pathways - Telluria mixta
KEGG pathway tmj01100
